Pathway: Biosynthesis of cofactors - Staphylococcus aureus subsp. aureus TW20 (MRSA)
KEGG pathway suw01240
Organism: Staphylococcus aureus subsp. aureus TW20 (MRSA) (Prokaryotes > Bacteria > Bacilli > Staphylococcus)
The steps and any description are KEGG's general ones. This genome's genes are matched to them by orthology.
Class: Pathway map

[Riboflavin biosynthesis, plants and bacteria, GTP => riboflavin/FMN/FAD (module M00125, complete in this genome)]
(1) GTP => 2,5-Diamino-6-(5-phospho-D-ribosylamino)pyrimidin-4(3H)-one. GTP + 4 H2O <=> Formate + 2,5-Diamino-6-(5-phospho-D-ribosylamino)pyrimidin-4(3H)-one + 2 Orthophosphate (R00425, EC 3.5.4.25). Catalysed by 3,4-dihydroxy 2-butanone 4-phosphate synthase / GTP cyclohydrolase II: ribA (SATW20_17590).
(2) 2,5-Diamino-6-(5-phospho-D-ribosylamino)pyrimidin-4(3H)-one => 5-Amino-6-(5'-phosphoribosylamino)uracil. 2,5-Diamino-6-(5-phospho-D-ribosylamino)pyrimidin-4(3H)-one + H2O <=> 5-Amino-6-(5'-phosphoribosylamino)uracil + Ammonia (R03459, EC 3.5.4.26). Catalysed by diaminohydroxyphosphoribosylaminopyrimidine deaminase / 5-amino-6-(5-phosphoribosylamino)uracil reductase: ribD (SATW20_17610).
(3) 5-Amino-6-(5'-phosphoribosylamino)uracil => 5-Amino-6-(5'-phospho-D-ribitylamino)uracil. 5-Amino-6-(5'-phospho-D-ribitylamino)uracil + NADP+ <=> 5-Amino-6-(5'-phosphoribosylamino)uracil + NADPH + H+ (R03458, EC 1.1.1.193). Catalysed by diaminohydroxyphosphoribosylaminopyrimidine deaminase / 5-amino-6-(5-phosphoribosylamino)uracil reductase: ribD.
(4) 5-Amino-6-(5'-phospho-D-ribitylamino)uracil => 5-Amino-6-(1-D-ribitylamino)uracil. 5-Amino-6-(5'-phospho-D-ribitylamino)uracil + H2O <=> 5-Amino-6-(1-D-ribitylamino)uracil + Orthophosphate (R07280, EC 3.1.3.104). Catalysed by 5-amino-6-(5-phospho-D-ribitylamino)uracil phosphatase: SATW20_09710.
(5) New starting compound: D-Ribulose 5-phosphate => L-3,4-Dihydroxybutan-2-one 4-phosphate. D-Ribulose 5-phosphate <=> L-3,4-Dihydroxybutan-2-one 4-phosphate + Formate (R07281, EC 4.1.99.12). Catalysed by 3,4-dihydroxy 2-butanone 4-phosphate synthase / GTP cyclohydrolase II: ribA.
(6) 5-Amino-6-(1-D-ribitylamino)uracil + L-3,4-Dihydroxybutan-2-one 4-phosphate => 6,7-Dimethyl-8-(D-ribityl)lumazine. 5-Amino-6-(1-D-ribitylamino)uracil + L-3,4-Dihydroxybutan-2-one 4-phosphate <=> 6,7-Dimethyl-8-(D-ribityl)lumazine + 2 H2O + Orthophosphate (R04457, EC 2.5.1.78). Catalysed by 6,7-dimethyl-8-ribityllumazine synthase: ribH (SATW20_17580).
(7) 6,7-Dimethyl-8-(D-ribityl)lumazine => Riboflavin. 2 6,7-Dimethyl-8-(D-ribityl)lumazine <=> Riboflavin + 5-Amino-6-(1-D-ribitylamino)uracil (R00066, EC 2.5.1.9). Catalysed by riboflavin synthase: ribE (SATW20_17600).
(8) Riboflavin => FMN. ATP + Riboflavin <=> ADP + FMN (R00549, EC 2.7.1.26). Catalysed by riboflavin kinase / FMN adenylyltransferase: SATW20_12660.
(9) FMN => FAD. ATP + FMN <=> Diphosphate + FAD (R00161, EC 2.7.7.2). Catalysed by riboflavin kinase / FMN adenylyltransferase: SATW20_12660.

[Menaquinone biosynthesis, chorismate (+ polyprenyl-PP) => menaquinol (module M00116, complete in this genome)]
(1) Chorismate <=> Isochorismate (R01717, EC 5.4.4.2). Catalysed by menaquinone-specific isochorismate synthase: SATW20_10390.
(2) Isochorismate => 2-Succinyl-5-enolpyruvyl-6-hydroxy-3-cyclohexene-1-carboxylate. Isochorismate + 2-Oxoglutarate <=> 2-Succinyl-5-enolpyruvyl-6-hydroxy-3-cyclohexene-1-carboxylate + CO2 (R08165, EC 2.2.1.9). Catalysed by 2-succinyl-5-enolpyruvyl-6-hydroxy-3-cyclohexene-1-carboxylate synthase: SATW20_10400.
(3) 2-Succinyl-5-enolpyruvyl-6-hydroxy-3-cyclohexene-1-carboxylate => (1R,6R)-6-Hydroxy-2-succinylcyclohexa-2,4-diene-1-carboxylate. 2-Succinyl-5-enolpyruvyl-6-hydroxy-3-cyclohexene-1-carboxylate <=> (1R,6R)-6-Hydroxy-2-succinylcyclohexa-2,4-diene-1-carboxylate + Pyruvate (R08166, EC 4.2.99.20). Catalysed by 2-succinyl-6-hydroxy-2,4-cyclohexadiene-1-carboxylate synthase: SATW20_10410.
(4) (1R,6R)-6-Hydroxy-2-succinylcyclohexa-2,4-diene-1-carboxylate => 2-Succinylbenzoate. 2-Succinylbenzoate + H2O <=> (1R,6R)-6-Hydroxy-2-succinylcyclohexa-2,4-diene-1-carboxylate (R04031, EC 4.2.1.113). Catalysed by o-succinylbenzoate synthase: SATW20_17850.
(5) 2-Succinylbenzoate => 2-Succinylbenzoyl-CoA. ATP + 2-Succinylbenzoate + CoA <=> AMP + Diphosphate + 2-Succinylbenzoyl-CoA (R04030, EC 6.2.1.26). Catalysed by o-succinylbenzoate---CoA ligase: SATW20_17860.
(6) 2-Succinylbenzoyl-CoA => 1,4-Dihydroxy-2-naphthoyl-CoA. 2-Succinylbenzoyl-CoA <=> 1,4-Dihydroxy-2-naphthoyl-CoA + H2O (R07263, EC 4.1.3.36). Catalysed by naphthoate synthase: menB (SATW20_10420).
(7) 1,4-Dihydroxy-2-naphthoyl-CoA => 1,4-Dihydroxy-2-naphthoate. 1,4-Dihydroxy-2-naphthoyl-CoA + H2O <=> 1,4-Dihydroxy-2-naphthoate + CoA (R07262, EC 3.1.2.28). Catalysed by 1,4-dihydroxy-2-naphthoyl-CoA hydrolase: SATW20_09440.
(8) 1,4-Dihydroxy-2-naphthoate + all-trans-Polyprenyl diphosphate => Demethylmenaquinol. all-trans-Polyprenyl diphosphate + 1,4-Dihydroxy-2-naphthoate <=> Demethylmenaquinol + Diphosphate + CO2 (R10757, EC 2.5.1.74). Catalysed by 1,4-dihydroxy-2-naphthoate polyprenyltransferase: SATW20_10380.
(9) Demethylmenaquinol => Menaquinol. Demethylmenaquinol + S-Adenosyl-L-methionine <=> Menaquinol + S-Adenosyl-L-homocysteine (R09736, EC 2.1.1.163). Catalysed by demethylmenaquinone methyltransferase / 2-methoxy-6-polyprenyl-1,4-benzoquinol methylase: menH (SATW20_14680).

[Heme biosynthesis, bacteria, glutamyl-tRNA => coproporphyrin III => heme (module M00926, complete in this genome)]
(1) L-Glutamyl-tRNA(Glu) => (S)-4-Amino-5-oxopentanoate. L-Glutamyl-tRNA(Glu) + NADPH + H+ <=> (S)-4-Amino-5-oxopentanoate + tRNA(Glu) + NADP+ (R04109, EC 1.2.1.70). Catalysed by glutamyl-tRNA reductase: hemA (SATW20_16630).
(2) (S)-4-Amino-5-oxopentanoate => 5-Aminolevulinate. 5-Aminolevulinate <=> (S)-4-Amino-5-oxopentanoate (R02272, EC 5.4.3.8). Catalysed by glutamate-1-semialdehyde 2,1-aminomutase: hemL (SATW20_16580), SATW20_18580.
(3) 5-Aminolevulinate => Porphobilinogen. 2 5-Aminolevulinate <=> Porphobilinogen + 2 H2O (R00036, EC 4.2.1.24). Catalysed by porphobilinogen synthase: hemB (SATW20_16590).
(4) Porphobilinogen => Hydroxymethylbilane. 4 Porphobilinogen + H2O <=> Hydroxymethylbilane + 4 Ammonia (R00084, EC 2.5.1.61). Catalysed by hydroxymethylbilane synthase: hemC (SATW20_16610).
(5) Hydroxymethylbilane => Uroporphyrinogen III. Hydroxymethylbilane <=> Uroporphyrinogen III + H2O (R03165, EC 4.2.1.75). Catalysed by uroporphyrinogen-III synthase: hemD (SATW20_16600).
(6) Uroporphyrinogen III => Coproporphyrinogen III. Uroporphyrinogen III <=> Coproporphyrinogen III + 4 CO2 (R03197, EC 4.1.1.37). Catalysed by uroporphyrinogen decarboxylase: hemE (SATW20_18280).
(7) Coproporphyrinogen III => Coproporphyrin III. Coproporphyrinogen III + 3 Oxygen <=> Coproporphyrin III + 3 Hydrogen peroxide (R04178, EC 1.3.3.15). Catalysed by protoporphyrinogen/coproporphyrinogen III oxidase: hemY (SATW20_18260).
(8) Coproporphyrin III => Fe-coproporphyrin III. Fe-coproporphyrin III + 2 H+ <=> Coproporphyrin III + Fe2+ (R11329, EC 4.99.1.9). Catalysed by protoporphyrin/coproporphyrin ferrochelatase: hemH (SATW20_18270).
(9) Fe-coproporphyrin III => Heme. Fe-coproporphyrin III + 2 Hydrogen peroxide <=> Heme + 2 CO2 + 4 H2O (R11522, EC 1.3.98.5). Catalysed by hydrogen peroxide-dependent heme synthase: SATW20_06560.

[Tetrahydrofolate biosynthesis, GTP => THF (module M00126, complete in this genome)]
(1) GTP => Formamidopyrimidine nucleoside triphosphate. GTP + H2O <=> Formamidopyrimidine nucleoside triphosphate (R00428, EC 3.5.4.16). Catalysed by GTP cyclohydrolase IB: SATW20_06360.
(2) Formamidopyrimidine nucleoside triphosphate => 2,5-Diaminopyrimidine nucleoside triphosphate. Formamidopyrimidine nucleoside triphosphate + H2O <=> 2,5-Diaminopyrimidine nucleoside triphosphate + Formate (R05046, EC 3.5.4.16). Catalysed by GTP cyclohydrolase IB: SATW20_06360.
(3) 2,5-Diaminopyrimidine nucleoside triphosphate <=> 2,5-Diamino-6-(5'-triphosphoryl-3',4'-trihydroxy-2'-oxopentyl)-amino-4-oxopyrimidine (R05048, EC 3.5.4.16). Catalysed by GTP cyclohydrolase IB: SATW20_06360.
(4) 2,5-Diamino-6-(5'-triphosphoryl-3',4'-trihydroxy-2'-oxopentyl)-amino-4-oxopyrimidine => 7,8-Dihydroneopterin 3'-triphosphate. 7,8-Dihydroneopterin 3'-triphosphate + H2O <=> 2,5-Diamino-6-(5'-triphosphoryl-3',4'-trihydroxy-2'-oxopentyl)-amino-4-oxopyrimidine (R04639, EC 3.5.4.16). Catalysed by GTP cyclohydrolase IB: SATW20_06360.
(5) 7,8-Dihydroneopterin 3'-triphosphate => Dihydroneopterin phosphate. Reaction R04638. No gene is listed for this step.
(6) Dihydroneopterin phosphate => 7,8-Dihydroneopterin. Reaction R04621. No gene is listed for this step.
- Alternative to steps 5-6: 7,8-Dihydroneopterin 3'-triphosphate => 7,8-Dihydroneopterin. 7,8-Dihydroneopterin 3'-triphosphate + 3 H2O <=> 7,8-Dihydroneopterin + 3 Orthophosphate (R04620, EC 3.1.3.1). Catalysed by alkaline phosphatase: phoB (SATW20_27650).
(7) 7,8-Dihydroneopterin => 6-(Hydroxymethyl)-7,8-dihydropterin. 7,8-Dihydroneopterin <=> Glycolaldehyde + 6-(Hydroxymethyl)-7,8-dihydropterin (R03504, EC 4.1.2.25). Catalysed by 7,8-dihydroneopterin aldolase/epimerase/oxygenase: folB (SATW20_05830).
(8) 6-(Hydroxymethyl)-7,8-dihydropterin => 6-Hydroxymethyl-7,8-dihydropterin diphosphate. ATP + 6-(Hydroxymethyl)-7,8-dihydropterin <=> AMP + 6-Hydroxymethyl-7,8-dihydropterin diphosphate (R03503, EC 2.7.6.3). Catalysed by 2-amino-4-hydroxy-6-hydroxymethyldihydropteridine diphosphokinase: folK (SATW20_05840).
(9) From the product of step 7: 6-(Hydroxymethyl)-7,8-dihydropterin => Dihydropteroate. 6-(Hydroxymethyl)-7,8-dihydropterin + 4-Aminobenzoate <=> Dihydropteroate + H2O (R03066, EC 2.5.1.15). Catalysed by dihydropteroate synthase: folP (SATW20_05820).
(10) From the product of step 8: 6-Hydroxymethyl-7,8-dihydropterin diphosphate => Dihydropteroate. 6-Hydroxymethyl-7,8-dihydropterin diphosphate + 4-Aminobenzoate <=> Diphosphate + Dihydropteroate (R03067, EC 2.5.1.15). Catalysed by dihydropteroate synthase: folP.
(11) Dihydropteroate => Dihydrofolate. ATP + Dihydropteroate + L-Glutamate <=> ADP + Orthophosphate + Dihydrofolate (R02237, EC 6.3.2.12, 6.3.2.17). Catalysed by dihydrofolate synthase / folylpolyglutamate synthase: folC (SATW20_16540).
(12) Dihydrofolate <=> Tetrahydrofolate. Tetrahydrofolate + NAD+ <=> Dihydrofolate + NADH + H+ (R00936, EC 1.5.1.3). Catalysed by dihydrofolate reductase: dfrB (SATW20_14270). Alternatively: Tetrahydrofolate + NADP+ <=> Dihydrofolate + NADPH + H+ (R00939, EC 1.5.1.3). Catalysed by dihydrofolate reductase: dfrB.

[Pyrimidine ribonucleotide biosynthesis, UMP => UDP/UTP,CDP/CTP (module M00052, complete in this genome)]
(1) UMP <=> UDP. ATP + UMP <=> ADP + UDP (R00158, EC 2.7.4.22). Catalysed by uridylate kinase: pyrH (SATW20_12520).
(2) UDP <=> UTP. ATP + UDP <=> ADP + UTP (R00156, EC 2.7.4.6). Catalysed by nucleoside-diphosphate kinase: ndk (SATW20_14660).
(3) UTP => CTP. ATP + UTP + Ammonia <=> ADP + Orthophosphate + CTP (R00571, EC 6.3.4.2). Catalysed by CTP synthase: pyrG (SATW20_22650). Alternatively: ATP + UTP + L-Glutamine + H2O <=> ADP + Orthophosphate + CTP + L-Glutamate (R00573, EC 6.3.4.2). Catalysed by CTP synthase: pyrG.
(4) CTP <=> CDP. ATP + CDP <=> ADP + CTP (R00570, EC 2.7.4.6). Catalysed by nucleoside-diphosphate kinase: ndk.

[Pantothenate biosynthesis, valine/L-aspartate => pantothenate (module M00119, complete in this genome)]
(1) L-Valine <=> 3-Methyl-2-oxobutanoic acid. L-Valine + 2-Oxoglutarate <=> 3-Methyl-2-oxobutanoic acid + L-Glutamate (R01214, EC 2.6.1.42). Catalysed by branched-chain amino acid aminotransferase: SATW20_06240.
(2) 3-Methyl-2-oxobutanoic acid => 2-Dehydropantoate. 5,10-Methylenetetrahydrofolate + 3-Methyl-2-oxobutanoic acid + H2O <=> Tetrahydrofolate + 2-Dehydropantoate (R01226, EC 2.1.2.11). Catalysed by 3-methyl-2-oxobutanoate hydroxymethyltransferase: panB (SATW20_27380).
(3) 2-Dehydropantoate => (R)-Pantoate. (R)-Pantoate + NADP+ <=> 2-Dehydropantoate + NADPH + H+ (R02472, EC 1.1.1.169). Catalysed by 2-dehydropantoate 2-reductase: SATW20_25720, SATW20_27390.
(4) New starting compound: L-Aspartate => beta-Alanine. L-Aspartate <=> beta-Alanine + CO2 (R00489, EC 4.1.1.11). Catalysed by aspartate 1-decarboxylase: panD (SATW20_27360).
(5) (R)-Pantoate + beta-Alanine => Pantothenate. ATP + (R)-Pantoate + beta-Alanine <=> AMP + Diphosphate + Pantothenate (R02473, EC 6.3.2.1). Catalysed by pantoate--beta-alanine ligase: panC (SATW20_27370).

[Coenzyme A biosynthesis, pantothenate => CoA (module M00120, complete in this genome)]
(1) Pantothenate => D-4'-Phosphopantothenate. ATP + Pantothenate <=> ADP + D-4'-Phosphopantothenate (R03018, EC 2.7.1.33). Catalysed by type II pantothenate kinase: coaW (SATW20_22680).
(2) D-4'-Phosphopantothenate => (R)-4'-Phosphopantothenoyl-L-cysteine. CTP + D-4'-Phosphopantothenate + L-Cysteine <=> CMP + Diphosphate + (R)-4'-Phosphopantothenoyl-L-cysteine (R04231, EC 6.3.2.5). Catalysed by phosphopantothenoylcysteine decarboxylase / phosphopantothenate---cysteine ligase: SATW20_12050.
(3) (R)-4'-Phosphopantothenoyl-L-cysteine => Pantetheine 4'-phosphate. (R)-4'-Phosphopantothenoyl-L-cysteine <=> Pantetheine 4'-phosphate + CO2 (R03269, EC 4.1.1.36). Catalysed by phosphopantothenoylcysteine decarboxylase / phosphopantothenate---cysteine ligase: SATW20_12050.
(4) Pantetheine 4'-phosphate => Dephospho-CoA. ATP + Pantetheine 4'-phosphate <=> Diphosphate + Dephospho-CoA (R03035, EC 2.7.7.3). Catalysed by pantetheine-phosphate adenylyltransferase: coaD (SATW20_11190).
(5) Dephospho-CoA => CoA. ATP + Dephospho-CoA <=> ADP + CoA (R00130, EC 2.7.1.24). Catalysed by dephospho-CoA kinase: coaE (SATW20_16780).

[Biotin biosynthesis, pimeloyl-ACP/CoA => biotin (module M00123, complete in this genome)]
(1) Pimeloyl-[acyl-carrier protein] => 8-Amino-7-oxononanoate. Pimeloyl-[acyl-carrier protein] + L-Alanine <=> 8-Amino-7-oxononanoate + Acyl-carrier protein + CO2 (R10124, EC 2.3.1.47). Catalysed by 8-amino-7-oxononanoate synthase: SATW20_25540.
(2) New starting compound: Pimeloyl-CoA => 8-Amino-7-oxononanoate. Pimeloyl-CoA + L-Alanine <=> 8-Amino-7-oxononanoate + CoA + CO2 (R03210, EC 2.3.1.47). Catalysed by 8-amino-7-oxononanoate synthase: SATW20_25540.
(3) 8-Amino-7-oxononanoate => 7,8-Diaminononanoate. S-Adenosyl-L-methionine + 8-Amino-7-oxononanoate <=> S-Adenosyl-4-methylthio-2-oxobutanoate + 7,8-Diaminononanoate (R03231, EC 2.6.1.62). Catalysed by adenosylmethionine---8-amino-7-oxononanoate aminotransferase: bioA (SATW20_25560).
(4) 7,8-Diaminononanoate => Dethiobiotin. ATP + 7,8-Diaminononanoate + CO2 <=> ADP + Orthophosphate + Dethiobiotin (R03182, EC 6.3.3.3). Catalysed by dethiobiotin synthetase: SATW20_25570.
(5) Dethiobiotin => Biotin. Dethiobiotin + Sulfur donor + 2 S-Adenosyl-L-methionine + 2 e- + 2 H+ <=> Biotin + 2 L-Methionine + 2 5'-Deoxyadenosine (R01078, EC 2.8.1.6). Catalysed by biotin synthase: bioB (SATW20_25550).

[Molybdenum cofactor biosynthesis, GTP => molybdenum cofactor (module M00880, complete in this genome)]
(1) GTP => (8S)-3',8-Cyclo-7,8-dihydroguanosine 5'-triphosphate. GTP + S-Adenosyl-L-methionine + Reduced acceptor <=> (8S)-3',8-Cyclo-7,8-dihydroguanosine 5'-triphosphate + 5'-Deoxyadenosine + L-Methionine + Acceptor (R09394, EC 4.1.99.22). Catalysed by GTP 3',8-cyclase: moaA (SATW20_24000).
(2) (8S)-3',8-Cyclo-7,8-dihydroguanosine 5'-triphosphate => Precursor Z. (8S)-3',8-Cyclo-7,8-dihydroguanosine 5'-triphosphate + H2O <=> Precursor Z + Diphosphate (R11372, EC 4.6.1.17). Catalysed by cyclic pyranopterin monophosphate synthase: moaC (SATW20_24060).
(3) Precursor Z => Molybdopterin. Precursor Z + 2 Thiocarboxy-[sulfur-carrier protein] <=> Molybdopterin + 2 Sulfur-carrier protein (R09395, EC 2.8.1.12). Catalysed by molybdopterin synthase catalytic subunit: moaE (SATW20_24030).
(4) Molybdopterin => Adenylated molybdopterin. ATP + Molybdopterin <=> Diphosphate + Adenylated molybdopterin (R09726, EC 2.7.7.75). Catalysed by molybdopterin adenylyltransferase: moaB (SATW20_24070).
(5) Adenylated molybdopterin => Molybdoenzyme molybdenum cofactor. Adenylated molybdopterin + Molybdate <=> Molybdoenzyme molybdenum cofactor + AMP + H2O (R09735, EC 2.10.1.1). Catalysed by molybdopterin molybdotransferase: moeA (SATW20_24050).

[Adenine ribonucleotide biosynthesis, IMP => ADP,ATP (module M00049, complete in this genome)]
(1) IMP => N6-(1,2-Dicarboxyethyl)-AMP. GTP + IMP + L-Aspartate <=> GDP + Orthophosphate + N6-(1,2-Dicarboxyethyl)-AMP (R01135, EC 6.3.4.4). Catalysed by adenylosuccinate synthase: purA (SATW20_00170).
(2) N6-(1,2-Dicarboxyethyl)-AMP => AMP. N6-(1,2-Dicarboxyethyl)-AMP <=> Fumarate + AMP (R01083, EC 4.3.2.2). Catalysed by adenylosuccinate lyase: purB (SATW20_19030).
(3) AMP => ADP. ATP + AMP <=> 2 ADP (R00127, EC 2.7.4.3). Catalysed by adenylate kinase: adk (SATW20_23630).
(4) ADP => ATP. ATP + NDP <=> ADP + Nucleoside triphosphate (R00331, EC 2.7.4.6). Catalysed by nucleoside-diphosphate kinase: ndk.

[C1-unit interconversion, prokaryotes (module M00140, complete in this genome)]
(1) Tetrahydrofolate => 5,10-Methylenetetrahydrofolate. 5,10-Methylenetetrahydrofolate + Glycine + H2O <=> Tetrahydrofolate + L-Serine (R00945, EC 2.1.2.1). Catalysed by glycine hydroxymethyltransferase: glyA (SATW20_22510).
(2) 5,10-Methylenetetrahydrofolate <=> 5,10-Methenyltetrahydrofolate. 5,10-Methylenetetrahydrofolate + NADP+ <=> 5,10-Methenyltetrahydrofolate + NADPH (R01220, EC 1.5.1.5). Catalysed by methylenetetrahydrofolate dehydrogenase (NADP+) / methenyltetrahydrofolate cyclohydrolase: folD (SATW20_10590).
(3) 5,10-Methenyltetrahydrofolate <=> 10-Formyltetrahydrofolate. 5,10-Methenyltetrahydrofolate + H2O <=> 10-Formyltetrahydrofolate + H+ (R01655, EC 3.5.4.9). Catalysed by methylenetetrahydrofolate dehydrogenase (NADP+) / methenyltetrahydrofolate cyclohydrolase: folD.
(4) 10-Formyltetrahydrofolate => Tetrahydrofolate. Tetrahydrofolate + Formate + ATP <=> ADP + Orthophosphate + 10-Formyltetrahydrofolate (R00943, EC 6.3.4.3). Catalysed by formate--tetrahydrofolate ligase: fhs (SATW20_17220).

[Lipoic acid biosynthesis, animals and bacteria, octanoyl-ACP => dihydrolipoyl-H => dihydrolipoyl-E2 (module M00883, complete in this genome)]
(1) Octanoyl-[acp] => [Glycine cleavage system H]-N6-octanoyl-L-lysine. Octanoyl-[acp] + Glycine cleavage system H <=> [Glycine cleavage system H]-N6-octanoyl-L-lysine + Acyl-carrier protein (R12428, EC 2.3.1.181). Catalysed by lipoyl(octanoyl) transferase: SATW20_15290.
(2) [Glycine cleavage system H]-N6-octanoyl-L-lysine => Dihydrolipoylprotein. [Glycine cleavage system H]-N6-octanoyl-L-lysine + [Fe-S] cluster scaffold protein carrying a [4Fe-4S]2+ cluster + 2 S-Adenosyl-L-methionine + 2 Reduced [2Fe-2S] ferredoxin + 8 H+ <=> Dihydrolipoylprotein + [Fe-S] cluster scaffold protein + 2 Hydrogen sulfide + 4 Fe2+ + 2 L-Methionine + 2 5'-Deoxyadenosine + 2 Oxidized [2Fe-2S] ferredoxin (R12424, EC 2.8.1.8). Catalysed by lipoyl synthase: lipA (SATW20_09250).
(3) Dihydrolipoylprotein => Enzyme N6-(dihydrolipoyl)lysine. Dihydrolipoylprotein + Lipoyl-carrier protein E2 <=> Glycine cleavage system H + Enzyme N6-(dihydrolipoyl)lysine (R12432, EC 2.3.1.204). Catalysed by lipoyl-[GcvH]:protein N-lipoyltransferase: SATW20_06580.

[Heme biosynthesis, plants and bacteria, glutamate => heme (module M00121, partly present)]
(1) L-Glutamate => L-Glutamyl-tRNA(Glu). tRNA(Glu) + L-Glutamate + ATP <=> L-Glutamyl-tRNA(Glu) + Diphosphate + AMP (R05578, EC 6.1.1.24). Catalysed by nondiscriminating glutamyl-tRNA synthetase: gltX (SATW20_05970).
(2) L-Glutamyl-tRNA(Glu) => (S)-4-Amino-5-oxopentanoate. Reaction R04109 (hemA), as in step 1 of module M00926.
(3) (S)-4-Amino-5-oxopentanoate => 5-Aminolevulinate. Reaction R02272 (hemL, SATW20_18580), as in step 2 of module M00926.
(4) 5-Aminolevulinate => Porphobilinogen. Reaction R00036 (hemB), as in step 3 of module M00926.
(5) Porphobilinogen => Hydroxymethylbilane. Reaction R00084 (hemC), as in step 4 of module M00926.
(6) Hydroxymethylbilane => Uroporphyrinogen III. Reaction R03165 (hemD), as in step 5 of module M00926.
(7) Uroporphyrinogen III => Coproporphyrinogen III. Reaction R03197 (hemE), as in step 6 of module M00926.
(8) Coproporphyrinogen III => Protoporphyrinogen IX. Reaction R03220 or R06895. No gene is listed for this step.
(9) Protoporphyrinogen IX => Protoporphyrin. Protoporphyrinogen IX + 3 Oxygen <=> Protoporphyrin + 3 Hydrogen peroxide (R03222, EC 1.3.3.4). Catalysed by protoporphyrinogen/coproporphyrinogen III oxidase: hemY.
(10) Protoporphyrin => Heme. Protoporphyrin + Fe2+ <=> Heme + 2 H+ (R00310, EC 4.98.1.1). Catalysed by protoporphyrin/coproporphyrin ferrochelatase: hemH.

[Pimeloyl-ACP biosynthesis, BioC-BioH pathway, malonyl-ACP => pimeloyl-ACP (module M00572, partly present)]
(1) Malonyl-[acyl-carrier protein] => Malonyl-[acp] methyl ester. Reaction R09543. No gene is listed for this step.
(2) Malonyl-[acp] methyl ester => 3-Ketoglutaryl-[acp] methyl ester. Malonyl-[acp] methyl ester + Malonyl-[acyl-carrier protein] <=> 3-Ketoglutaryl-[acp] methyl ester + CO2 + Acyl-carrier protein (R10115, EC 2.3.1.179). Catalysed by 3-oxoacyl-[acyl-carrier-protein] synthase II: fabF (SATW20_09830).
(3) 3-Ketoglutaryl-[acp] methyl ester => 3-Hydroxyglutaryl-[acp] methyl ester. 3-Ketoglutaryl-[acp] methyl ester + NADPH + H+ <=> 3-Hydroxyglutaryl-[acp] methyl ester + NADP+ (R10116, EC 1.1.1.100). Catalysed by 3-oxoacyl-[acyl-carrier protein] reductase: fabG (SATW20_12250), SATW20_12740.
(4) 3-Hydroxyglutaryl-[acp] methyl ester => Enoylglutaryl-[acp] methyl ester. 3-Hydroxyglutaryl-[acp] methyl ester <=> Enoylglutaryl-[acp] methyl ester + H2O (R10117, EC 4.2.1.59). Catalysed by 3-hydroxyacyl-[acyl-carrier-protein] dehydratase: fabZ (SATW20_22370).
(5) Enoylglutaryl-[acp] methyl ester => Glutaryl-[acp] methyl ester. Enoylglutaryl-[acp] methyl ester + NADPH + H+ <=> Glutaryl-[acp] methyl ester + NADP+ (R10118, EC 1.3.1.10). Catalysed by enoyl-[acyl-carrier protein] reductase I: fabI (SATW20_10080).
(6) Glutaryl-[acp] methyl ester => 3-Ketopimeloyl-[acp] methyl ester. Glutaryl-[acp] methyl ester + Malonyl-[acyl-carrier protein] <=> 3-Ketopimeloyl-[acp] methyl ester + CO2 + Acyl-carrier protein (R10119, EC 2.3.1.179). Catalysed by 3-oxoacyl-[acyl-carrier-protein] synthase II: fabF.
(7) 3-Ketopimeloyl-[acp] methyl ester => 3-Hydroxypimeloyl-[acp] methyl ester. 3-Ketopimeloyl-[acp] methyl ester + NADPH + H+ <=> 3-Hydroxypimeloyl-[acp] methyl ester + NADP+ (R10120, EC 1.1.1.100). Catalysed by 3-oxoacyl-[acyl-carrier protein] reductase: fabG, SATW20_12740.
(8) 3-Hydroxypimeloyl-[acp] methyl ester => Enoylpimeloyl-[acp] methyl ester. 3-Hydroxypimeloyl-[acp] methyl ester <=> Enoylpimeloyl-[acp] methyl ester + H2O (R10121, EC 4.2.1.59). Catalysed by 3-hydroxyacyl-[acyl-carrier-protein] dehydratase: fabZ.
(9) Enoylpimeloyl-[acp] methyl ester => Pimeloyl-[acyl-carrier protein] methyl ester. Enoylpimeloyl-[acp] methyl ester + NADPH + H+ <=> Pimeloyl-[acyl-carrier protein] methyl ester + NADP+ (R10122, EC 1.3.1.10). Catalysed by enoyl-[acyl-carrier protein] reductase I: fabI.
(10) Pimeloyl-[acyl-carrier protein] methyl ester => Pimeloyl-[acyl-carrier protein]. Reaction R09725. No gene is listed for this step.

[Siroheme biosynthesis, glutamyl-tRNA => siroheme (module M00846, partly present)]
(1) L-Glutamyl-tRNA(Glu) => (S)-4-Amino-5-oxopentanoate. Reaction R04109 (hemA), as in step 1 of module M00926.
(2) (S)-4-Amino-5-oxopentanoate => 5-Aminolevulinate. Reaction R02272 (hemL, SATW20_18580), as in step 2 of module M00926.
(3) 5-Aminolevulinate => Porphobilinogen. Reaction R00036 (hemB), as in step 3 of module M00926.
(4) Porphobilinogen => Hydroxymethylbilane. Reaction R00084 (hemC), as in step 4 of module M00926.
(5) Hydroxymethylbilane => Uroporphyrinogen III. Reaction R03165 (hemD), as in step 5 of module M00926.
(6) Uroporphyrinogen III => Precorrin 2. 2 S-Adenosyl-L-methionine + Uroporphyrinogen III <=> 2 S-Adenosyl-L-homocysteine + Precorrin 2 (R03194, EC 2.1.1.107). Catalysed by uroporphyrin-III C-methyltransferase: SATW20_25280.
(7) Precorrin 2 => Sirohydrochlorin. Precorrin 2 + NAD+ <=> Sirohydrochlorin + NADH + H+ (R03947, EC 1.3.1.76). Catalysed by precorrin-2 dehydrogenase: SATW20_27570.
(8) Sirohydrochlorin => Siroheme. Reaction R02864. No gene is listed for this step.

[De novo pyrimidine biosynthesis, glutamine (+ PRPP) => UMP (module M00051, partly present)]
(1) L-Glutamine => Carbamoyl phosphate. 2 ATP + L-Glutamine + HCO3- + H2O <=> 2 ADP + Orthophosphate + L-Glutamate + Carbamoyl phosphate (R00575, EC 6.3.5.5). Catalysed by carbamoyl-phosphate synthase large subunit: pyrAB (SATW20_11970); carbamoyl-phosphate synthase small subunit: pyrAA (SATW20_11960).
(2) Carbamoyl phosphate => N-Carbamoyl-L-aspartate. Carbamoyl phosphate + L-Aspartate <=> Orthophosphate + N-Carbamoyl-L-aspartate (R01397, EC 2.1.3.2). Catalysed by aspartate carbamoyltransferase catalytic subunit: pyrB (SATW20_11940).
(3) N-Carbamoyl-L-aspartate => (S)-Dihydroorotate. (S)-Dihydroorotate + H2O <=> N-Carbamoyl-L-aspartate (R01993, EC 3.5.2.3). Catalysed by dihydroorotase: pyrC (SATW20_11950).
(4) (S)-Dihydroorotate => Orotate. (S)-Dihydroorotate + Fumarate <=> Orotate + Succinate (R01867, EC 1.3.98.1). Catalysed by dihydroorotate dehydrogenase (fumarate): SATW20_27300.
(5) Orotate + 5-Phospho-alpha-D-ribose 1-diphosphate => Orotidine 5'-phosphate. Orotidine 5'-phosphate + Diphosphate <=> Orotate + 5-Phospho-alpha-D-ribose 1-diphosphate (R01870, EC 2.4.2.10). Catalysed by orotate phosphoribosyltransferase: pyrE (SATW20_11990).
(6) Orotidine 5'-phosphate => UMP. Orotidine 5'-phosphate <=> UMP + CO2 (R00965, EC 4.1.1.23). Catalysed by orotidine-5'-phosphate decarboxylase: pyrF (SATW20_11980).

[Further reactions]
- Adenylyl-[sulfur-carrier protein] => Thiocarboxy-[sulfur-carrier protein]. [Enzyme]-S-sulfanylcysteine + Adenylyl-[sulfur-carrier protein] + Reduced acceptor <=> AMP + Thiocarboxy-[sulfur-carrier protein] + [Enzyme]-cysteine + Acceptor (R07461, EC 2.8.1.4). Catalysed by tRNA uracil 4-sulfurtransferase: thiI (SATW20_17060).
- 4-Amino-2-methyl-5-(phosphooxymethyl)pyrimidine => 4-Amino-5-hydroxymethyl-2-methylpyrimidine diphosphate. ATP + 4-Amino-2-methyl-5-(phosphooxymethyl)pyrimidine <=> ADP + 4-Amino-5-hydroxymethyl-2-methylpyrimidine diphosphate (R04509, EC 2.7.4.7). Catalysed by hydroxymethylpyrimidine/phosphomethylpyrimidine kinase: thiD (SATW20_22320).
- 4-Amino-5-hydroxymethyl-2-methylpyrimidine diphosphate + 2-(2-Carboxy-4-methylthiazol-5-yl)ethyl phosphate => Thiamin monophosphate. 4-Amino-5-hydroxymethyl-2-methylpyrimidine diphosphate + 2-(2-Carboxy-4-methylthiazol-5-yl)ethyl phosphate <=> Thiamin monophosphate + Diphosphate + CO2 (R10712, EC 2.5.1.3). Catalysed by thiamine-phosphate pyrophosphorylase: thiE (SATW20_22300).
- 2-Methoxy-6-all-trans-polyprenyl-1,4-benzoquinol => 5-Methoxy-2-methyl-3-(all-trans-polyprenyl)benzene-1,4-diol. S-Adenosyl-L-methionine + 2-Methoxy-6-all-trans-polyprenyl-1,4-benzoquinol <=> S-Adenosyl-L-homocysteine + 5-Methoxy-2-methyl-3-(all-trans-polyprenyl)benzene-1,4-diol (R09737, EC 2.1.1.201). Catalysed by demethylmenaquinone methyltransferase / 2-methoxy-6-polyprenyl-1,4-benzoquinol methylase: menH.
- Nicotinate D-ribonucleotide => Deamino-NAD+. ATP + Nicotinate D-ribonucleotide <=> Diphosphate + Deamino-NAD+ (R03005, EC 2.7.7.18). Catalysed by nicotinate-nucleotide adenylyltransferase: SATW20_15900.
- Deamino-NAD+ => NAD+. ATP + Deamino-NAD+ + Ammonia <=> AMP + Diphosphate + NAD+ (R00189, EC 6.3.1.5). Catalysed by NAD+ synthase: SATW20_19070.
- D-Fructose 6-phosphate => D-Mannose 6-phosphate. D-Mannose 6-phosphate <=> D-Fructose 6-phosphate (R00772, EC 5.3.1.8). Catalysed by mannose-6-phosphate isomerase: SATW20_22810, pmi (SATW20_27800).
- D-Glucose 1-phosphate => UDP-glucose. UTP + D-Glucose 1-phosphate <=> Diphosphate + UDP-glucose (R00289, EC 2.7.7.9). Catalysed by UTP--glucose-1-phosphate uridylyltransferase: gtaB (SATW20_26200).
- Thiamin monophosphate => Thiamine. Thiamin monophosphate + H2O <=> Thiamine + Orthophosphate (R02135, EC 3.1.3.1). Catalysed by alkaline phosphatase: phoB.
- Thiamine => Thiamin diphosphate. ATP + Thiamine <=> AMP + Thiamin diphosphate (R00619, EC 2.7.6.2). Catalysed by thiamine pyrophosphokinase: thiN (SATW20_12170).
- Pimelate => Pimeloyl-CoA. ATP + Pimelate + CoA <=> AMP + Diphosphate + Pimeloyl-CoA (R03209, EC 6.2.1.14). Catalysed by 6-carboxyhexanoate--CoA ligase: SATW20_25530.
- 3-Aminopropanal => beta-Alanine. 3-Aminopropanal + NAD+ + H2O <=> beta-Alanine + NADH + H+ (R00904, EC 1.2.1.3). Catalysed by aldehyde dehydrogenase (NAD+): SATW20_01780, SATW20_22600.
- 8-Amino-7-(carboxyamino)nonanoate => Dethiobiotin. 8-Amino-7-(carboxyamino)nonanoate + ATP <=> Dethiobiotin + ADP + Orthophosphate (R12934, EC 6.3.3.3). Catalysed by dethiobiotin synthetase: SATW20_25570.
- [Lipoyl-carrier protein E2]-N6-octanoyl-L-lysine => Enzyme N6-(dihydrolipoyl)lysine. [Lipoyl-carrier protein E2]-N6-octanoyl-L-lysine + [Fe-S] cluster scaffold protein carrying a [4Fe-4S]2+ cluster + 2 S-Adenosyl-L-methionine + 2 Reduced [2Fe-2S] ferredoxin + 8 H+ <=> Enzyme N6-(dihydrolipoyl)lysine + [Fe-S] cluster scaffold protein + 2 Hydrogen sulfide + 4 Fe2+ + 2 L-Methionine + 2 5'-Deoxyadenosine + 2 Oxidized [2Fe-2S] ferredoxin (R12423, EC 2.8.1.8). Catalysed by lipoyl synthase: lipA.
- D-Ribose 5-phosphate + D-Glyceraldehyde 3-phosphate + L-Glutamine => Pyridoxal phosphate. D-Ribose 5-phosphate + D-Glyceraldehyde 3-phosphate + L-Glutamine <=> Pyridoxal phosphate + L-Glutamate + 3 H2O + Orthophosphate (R10089, EC 4.3.3.6). Catalysed by pyridoxal 5'-phosphate synthase pdxS subunit: SATW20_05870; pyridoxal 5'-phosphate synthase pdxT subunit: SATW20_05880.
- Chorismate => 4-Amino-4-deoxychorismate. Chorismate + L-Glutamine <=> 4-Amino-4-deoxychorismate + L-Glutamate (R01716, EC 2.6.1.85). Catalysed by para-aminobenzoate synthetase component II: SATW20_07880; para-aminobenzoate synthetase component I: SATW20_07890.
- 4-Amino-4-deoxychorismate => 4-Aminobenzoate. 4-Amino-4-deoxychorismate <=> 4-Aminobenzoate + Pyruvate (R05553, EC 4.1.3.38). Catalysed by 4-amino-4-deoxychorismate lyase: SATW20_07900.
- Heme => Heme O. Heme + H2O + trans,trans-Farnesyl diphosphate <=> Heme O + Diphosphate (R07411, EC 2.5.1.141). Catalysed by heme o synthase: ctaB (SATW20_11110).
- Heme O => Heme A. Heme O + H2O + 2 Acceptor <=> Heme A + 2 Reduced acceptor (R07412, EC 1.17.99.9). Catalysed by heme a synthase: ctaA (SATW20_11100).
- GTP => 7,8-Dihydroneopterin 3'-triphosphate. GTP + H2O <=> 7,8-Dihydroneopterin 3'-triphosphate + Formate (R00424, EC 3.5.4.16). Catalysed by GTP cyclohydrolase IB: SATW20_06360.
- 7,8-Dihydroneopterin 3'-triphosphate => 6-Pyruvoyltetrahydropterin. 7,8-Dihydroneopterin 3'-triphosphate <=> 6-Pyruvoyltetrahydropterin + Triphosphate (R04286, EC 4.2.3.12). Catalysed by 6-pyruvoyltetrahydropterin/6-carboxytetrahydropterin synthase: SATW20_07860.
- 4-Methyl-5-(2-phosphooxyethyl)thiazole + 4-Amino-5-hydroxymethyl-2-methylpyrimidine diphosphate => Thiamin monophosphate. 4-Amino-5-hydroxymethyl-2-methylpyrimidine diphosphate + 4-Methyl-5-(2-phosphooxyethyl)thiazole <=> Diphosphate + Thiamin monophosphate (R03223, EC 2.5.1.3). Catalysed by thiamine-phosphate pyrophosphorylase: thiE.
- NAD+ => NADP+. ATP + NAD+ <=> ADP + NADP+ (R00104, EC 2.7.1.23). Catalysed by NAD+ kinase: ppnK (SATW20_10040).
- Dihydrofolate <=> Folate. Dihydrofolate + NAD+ <=> Folate + NADH + H+ (R02235, EC 1.5.1.3). Catalysed by dihydrofolate reductase: dfrB.
- Folate => Tetrahydrofolate. Tetrahydrofolate + 2 NAD+ <=> Folate + 2 NADH + 2 H+ (R00937, EC 1.5.1.3). Catalysed by dihydrofolate reductase: dfrB.
- Tetrahydrofolate <=> THF-L-glutamate. ATP + Tetrahydrofolate + L-Glutamate <=> ADP + Orthophosphate + THF-L-glutamate (R00942, EC 6.3.2.17). Catalysed by dihydrofolate synthase / folylpolyglutamate synthase: folC.
- Folate => Tetrahydrofolate. Tetrahydrofolate + 2 NADP+ <=> Folate + 2 NADPH + 2 H+ (R00940, EC 1.5.1.3). Catalysed by dihydrofolate reductase: dfrB.
- Dihydrofolate <=> Folate. Dihydrofolate + NADP+ <=> Folate + NADPH + H+ (R02236, EC 1.5.1.3). Catalysed by dihydrofolate reductase: dfrB.
- Thiamine => 5-(2-Hydroxyethyl)-4-methylthiazole + 4-Amino-5-hydroxymethyl-2-methylpyrimidine. Thiamine + H2O <=> 4-Amino-5-hydroxymethyl-2-methylpyrimidine + 5-(2-Hydroxyethyl)-4-methylthiazole + H+ (R02133, EC 3.5.99.2). Catalysed by thiaminase (transcriptional activator TenA): tenA (SATW20_22330).
- 4-Amino-5-hydroxymethyl-2-methylpyrimidine => 4-Amino-2-methyl-5-(phosphooxymethyl)pyrimidine. ATP + 4-Amino-5-hydroxymethyl-2-methylpyrimidine <=> ADP + 4-Amino-2-methyl-5-(phosphooxymethyl)pyrimidine (R03471, EC 2.7.1.49). Catalysed by hydroxymethylpyrimidine/phosphomethylpyrimidine kinase: thiD.
- 5-(2-Hydroxyethyl)-4-methylthiazole => 4-Methyl-5-(2-phosphooxyethyl)thiazole. ATP + 5-(2-Hydroxyethyl)-4-methylthiazole <=> ADP + 4-Methyl-5-(2-phosphooxyethyl)thiazole (R04448, EC 2.7.1.50). Catalysed by hydroxyethylthiazole kinase: thiM (SATW20_22310).
- Enzyme N6-(dihydrolipoyl)lysine <=> Enzyme N6-(lipoyl)lysine. Enzyme N6-(dihydrolipoyl)lysine + NAD+ <=> Enzyme N6-(lipoyl)lysine + NADH + H+ (R07618, EC 1.8.1.4). Catalysed by dihydrolipoyl dehydrogenase: pdhD (SATW20_10910), bfmBC (SATW20_15150).
- Pyridoxal <=> Pyridoxal phosphate. ATP + Pyridoxal <=> ADP + Pyridoxal phosphate (R00174, EC 2.7.1.35). Catalysed by pyridoxine kinase: thiD (SATW20_06490).
- L-Methionine => S-Adenosyl-L-methionine. Orthophosphate + Diphosphate + S-Adenosyl-L-methionine <=> ATP + L-Methionine + H2O (R00177, EC 2.5.1.6). Catalysed by S-adenosylmethionine synthetase: SATW20_17790.
- Nicotinate => Nicotinate D-ribonucleotide. Nicotinate D-ribonucleotide + Diphosphate + ADP + Orthophosphate <=> Nicotinate + 5-Phospho-alpha-D-ribose 1-diphosphate + ATP + H2O + H+ (R01724, EC 6.3.4.21). Catalysed by nicotinate phosphoribosyltransferase: SATW20_19080.
- Pyridoxine <=> Pyridoxine phosphate. ATP + Pyridoxine <=> ADP + Pyridoxine phosphate (R01909, EC 2.7.1.35). Catalysed by pyridoxine kinase: thiD.
- L-Cysteine => [Enzyme]-S-sulfanylcysteine. [Enzyme]-cysteine + L-Cysteine <=> [Enzyme]-S-sulfanylcysteine + L-Alanine (R07460, EC 2.8.1.7). Catalysed by cysteine desulfurase: SATW20_16170, SATW20_17070.
- Octanoic acid => [Lipoyl-carrier protein E2]-N6-octanoyl-L-lysine. ATP + Octanoic acid + Lipoyl-carrier protein E2 <=> [Lipoyl-carrier protein E2]-N6-octanoyl-L-lysine + AMP + Diphosphate (R12429, EC 6.3.1.20). Catalysed by lipoate---protein ligase: SATW20_03950, SATW20_10240.
- 7,8-Dihydrobiopterin => Tetrahydrobiopterin. Tetrahydrobiopterin + NADP+ <=> 7,8-Dihydrobiopterin + NADPH + H+ (R11765, EC 1.5.1.3). Catalysed by dihydrofolate reductase: dfrB.
- THF-polyglutamate <=> THF-polyglutamate. ATP + THF-polyglutamate(n) + L-Glutamate <=> ADP + Orthophosphate + THF-polyglutamate(n+1) (R04241, EC 6.3.2.17). Catalysed by dihydrofolate synthase / folylpolyglutamate synthase: folC.

[Modules complete in this genome]
- Riboflavin biosynthesis, plants and bacteria, GTP => riboflavin/FMN/FAD (M00125)
- Tetrahydrofolate biosynthesis, GTP => THF (M00126)
- Adenine ribonucleotide biosynthesis, IMP => ADP,ATP (M00049)
- Pyrimidine ribonucleotide biosynthesis, UMP => UDP/UTP,CDP/CTP (M00052)
- C1-unit interconversion, prokaryotes (M00140)
- Menaquinone biosynthesis, chorismate (+ polyprenyl-PP) => menaquinol (M00116)
- Pantothenate biosynthesis, valine/L-aspartate => pantothenate (M00119)
- Coenzyme A biosynthesis, pantothenate => CoA (M00120)
- Biotin biosynthesis, pimeloyl-ACP/CoA => biotin (M00123)
- Biotin biosynthesis, BioW pathway, pimelate => pimeloyl-CoA => biotin (M00577)
- Lipoic acid biosynthesis, animals and bacteria, octanoyl-ACP => dihydrolipoyl-H => dihydrolipoyl-E2 (M00883)
- Molybdenum cofactor biosynthesis, GTP => molybdenum cofactor (M00880)
- Heme biosynthesis, bacteria, glutamyl-tRNA => coproporphyrin III => heme (M00926)
- Pyridoxal phosphate biosynthesis, R5P + glyceraldehyde-3P + glutamine => pyridoxal-P (M00916)
